Pathway: Oxidative phosphorylation - Burkholderia pseudomallei K96243
KEGG pathway bps00190
Organism: Burkholderia pseudomallei K96243 (Prokaryotes > Bacteria > Betaproteobacteria > Burkholderia)
Derived from the reference map by orthology, which does not show that the pathway is active here.
Class: Metabolism > Energy metabolism

[Reactions]
Succinate + Quinone => Fumarate + Hydroquinone. Quinone + Succinate <=> Hydroquinone + Fumarate (R02164, EC 1.3.5.1). Catalysed by succinate dehydrogenase flavoprotein subunit: sdhA (BPSS1718); succinate dehydrogenase iron-sulfur subunit: sdhB (BPSS1717), sdhB (BPSS2262); succinate dehydrogenase cytochrome b subunit: BPSS1720; succinate dehydrogenase membrane anchor subunit: BPSS1719.
Ubiquinone + NADH + H+ => Ubiquinol + NAD+. Ubiquinone + NADH + H+ + 4 H+ <=> Ubiquinol + NAD+ + 4 H+ (R11945, EC 7.1.1.2). Catalysed by NADH-quinone oxidoreductase subunit A: nuoA (BPSL1211); NADH-quinone oxidoreductase subunit B: nuoB (BPSL1212), BPSL3063; NADH-quinone oxidoreductase subunit C: nuoC (BPSL1213); NADH-quinone oxidoreductase subunit D: nuoD (BPSL1214); NADH-quinone oxidoreductase subunit E: BPSL1215; NADH-quinone oxidoreductase subunit F: nuoF (BPSL1216); NADH-quinone oxidoreductase subunit G: BPSL1217; NADH-quinone oxidoreductase subunit H: nuoH (BPSL1218); NADH-quinone oxidoreductase subunit I: BPSL1219; NADH-quinone oxidoreductase subunit J: nuoJ (BPSL1220); NADH-quinone oxidoreductase subunit K: nuoK (BPSL1221); NADH-quinone oxidoreductase subunit L: nuoL (BPSL1222); NADH-quinone oxidoreductase subunit M: nuoM (BPSL1223); NADH-quinone oxidoreductase subunit N: nuoN (BPSL1224).

[Other genes on the map]
ndh (BPSS1769): NADH dehydrogenase [K03885; EC 1.6.5.9]
petA (BPSL3123): ubiquinol-cytochrome c reductase iron-sulfur subunit [K00411; EC 7.1.1.8]
petB (BPSL3122): cytochrome b [K00412]
petC (BPSL3121): cytochrome c1 precursor [K00413]
BPSL0462: UbiA prenyltransferase family protein [K02257; EC 2.5.1.141]
cyoD (BPSL2381): putative cytochrome o ubiquinol oxidase protein [K02300]
cyoD (BPSS1894): cytochrome O ubiquinol oxidase protein [K02300]
BPSL0458: putative cytochrome c oxidase subunit III [K02276; EC 7.1.1.9]
ctaD (BPSL0454): cytochrome c oxidase polypeptide I [K02274; EC 7.1.1.9]
BPSS0086: putative cytochrome C oxidase-related protein [K02274; EC 7.1.1.9]
BPSL1260: cytochrome c oxidase subunit 1 [K02274; EC 7.1.1.9]
BPSL0722: putative cytochrome c oxidase subunit I [K15408; EC 7.1.1.9]
BPSL0453: putative cytochrome c oxidase [K02275; EC 7.1.1.9]
BPSL0723: putative cytochrome c oxidase polypeptide II precursor [K02275; EC 7.1.1.9]
BPSL1259: putative cytochrome c oxidase subunit II related protein [K02275; EC 7.1.1.9]
BPSL1454: putative cytochrome C oxidase [K02275; EC 7.1.1.9]
BPSL0456: putative cytochrome c oxidase assembly protein [K02258]
BPSL0461: putative cytochrome oxidase assembly protein [K02259; EC 1.17.99.9]
cyoC (BPSL2380): cytochrome o ubiquinol oxidase subunit III [K02299]
cyoC (BPSS1895): cytochrome O ubiquinol oxidase subunit III [K02299]
cyoB (BPSL2379): ubiquinol oxidase polypeptide I [K02298; EC 7.1.1.3]
cyoB (BPSS1896): ubiquinol oxidase polypeptide I [K02298; EC 7.1.1.3]
cyoA (BPSL2378): ubiquinol oxidase polypeptide II precursor [K02297; EC 7.1.1.3]
cyoA (BPSS1897): ubiquinol oxidase polypeptide II precursor [K02297; EC 7.1.1.3]
cydA (BPSL0502): cytochrome d ubiquinol oxidase subunit I [K00425; EC 7.1.1.7]
BPSS1377: putative ubiquinol cytochrome c cyanide insensitive terminal oxidase [K00425; EC 7.1.1.7]
BPSS0235: putative cytochrome oxidase subunit I [K00425; EC 7.1.1.7]
cydB (BPSL0501): cytochrome d ubiquinol oxidase subunit II [K00426; EC 7.1.1.7]
BPSS0234: putative cytochrome oxidase subunit II [K00426; EC 7.1.1.7]
BPSS1376: putative quinol oxidase subunit [K00426; EC 7.1.1.7]
BPSL0500A: putative exported protein [K00424; EC 7.1.1.7]
BPSL3271: putative cytochrome c-551 precursor [K08738]
BPSL0968: putative cytochrome c protein [K08738]
atpA (BPSL3398): ATP synthase alpha chain [K02111; EC 7.1.2.2, 7.2.2.1]
atpA (BPSS1946): ATP synthase alpha chain [K02111; EC 7.1.2.2, 7.2.2.1]
atpD (BPSS1953): ATP synthase beta chain [K02112; EC 7.1.2.2, 7.2.2.1]
atpD (BPSL3396): ATP synthase beta chain [K02112; EC 7.1.2.2, 7.2.2.1]
atpG (BPSL3397): ATP synthase gamma chain [K02115]
atpG (BPSS1945): ATP synthase gamma chain [K02115]
atpH (BPSL3399): ATP synthase delta chain [K02113]
BPSS1952: putative ATP synthase epsilon chain [K02114]
atpC (BPSL3395): ATP synthase epsilon chain [K02114]
atpB (BPSL3402): ATP synthase A chain [K02108]
BPSS1949: putative ATP synthase A chain [K02108]
atpF (BPSL3400): ATP synthase B chain [K02109]
BPSS1947: putative ATP synthase B subunit [K02109]
atpE (BPSS1948): ATP synthase C chain [K02110]
atpE (BPSL3401): ATP synthase c chain [K02110]
ppa (BPSL1021): inorganic pyrophosphatase [K01507; EC 3.6.1.1]
ppk (BPSL1366): polyphosphate kinase [K00937; EC 2.7.4.1]
BPSS1281: conserved hypothetical protein [K22468; EC 2.7.4.34]

[Modules complete in this genome]
Cytochrome bd ubiquinol oxidase (M00153)
NADH:quinone oxidoreductase, prokaryotes (M00144)
Succinate dehydrogenase, prokaryotes (M00149)
Cytochrome bc1 complex respiratory unit (M00151)
Cytochrome c oxidase, prokaryotes (M00155)
Cytochrome o ubiquinol oxidase (M00417)
F-type ATPase, prokaryotes and chloroplasts (M00157)
